# Streptomycin biosynthesis - Xanthomonas citri subsp. citri UI6
KEGG pathway xcj00521
Organism: Xanthomonas citri subsp. citri UI6 (Prokaryotes > Bacteria > other Gammaproteobacteria > Xanthomonas)
Projected from a reference pathway through KEGG orthologs, so not all of it need apply to this organism.
Class: Metabolism > Biosynthesis of other secondary metabolites

Streptomycin is an aminocyclitol-aminoglycoside antibiotic produced by Streptomyces griseus. Streptomycin consists of aminocyclitol (streptidine), 6-deoxyhexose (streptose), and N-methyl-L-glucosamine moieties, which are formed by independent biosynthetic pathways. All of the moieties are derived from D-glucose. The streptidine moiety is synthesized via myo-inositol, which is then oxidized at C-1 and transaminated to give scyllo-inosamine. After phosphorylation, the compound is transamidinated by arginine. The same procedure is repeated at the C-3 position. The streptose moiety is made from D-glucose via a dTDP-glucose pathway. The exact biosynthetic route for the N-methyl-L-glucosamine moiety is unknown, though the biosynthetic gene cluster have been proposed.

## dTDP-L-Rha biosynthesis, Glc-1P => dTDP-L-Rha (module M00793, complete in this genome)
Step 1: D-Glucose 1-phosphate => dTDP-glucose. dTTP + D-Glucose 1-phosphate <=> Diphosphate + dTDP-glucose (R02328, EC 2.7.7.24). Catalysed by glucose-1-phosphate thymidylyltransferase: J158_03745.
Step 2: dTDP-glucose => dTDP-4-oxo-6-deoxy-D-glucose. dTDP-glucose <=> dTDP-4-oxo-6-deoxy-D-glucose + H2O (R06513, EC 4.2.1.46). Catalysed by dTDP-glucose 4,6-dehydratase: J158_03746.
Step 3: dTDP-4-oxo-6-deoxy-D-glucose <=> dTDP-4-dehydro-beta-L-rhamnose (R06514, EC 5.1.3.13). Catalysed by dTDP-4-dehydrorhamnose 3,5-epimerase: J158_03744.
Step 4: dTDP-4-dehydro-beta-L-rhamnose => dTDP-L-rhamnose. dTDP-L-rhamnose + NADP+ <=> dTDP-4-dehydro-beta-L-rhamnose + NADPH + H+ (R02777, EC 1.1.1.133). Catalysed by dTDP-4-dehydrorhamnose reductase: J158_03743.

## Further reactions
* D-Glucose 1-phosphate <=> D-Glucose 6-phosphate (R08639, EC 5.4.2.2). Catalysed by phosphomannomutase / phosphoglucomutase: J158_03740, J158_04067.
* 1D-myo-Inositol 3-phosphate => myo-Inositol. 1D-myo-Inositol 3-phosphate + H2O <=> myo-Inositol + Orthophosphate (R01187, EC 3.1.3.25). Catalysed by myo-inositol-1(or 4)-monophosphatase: J158_02547.
* D-Glucose => D-Glucose 6-phosphate. ATP + D-Glucose <=> ADP + D-Glucose 6-phosphate (R00299, EC 2.7.1.2). Catalysed by glucokinase: J158_02218, J158_03235, J158_03281.

## Modules complete in this genome
* dTDP-L-Rha biosynthesis, Glc-1P => dTDP-L-Rha (M00793)
